Glycerophospholipid metabolism in Ehrlichia chaffeensis (strain Arkansas)
Subsystem of Path2Models BMID000000141161, a genome-scale metabolic model of Ehrlichia chaffeensis (strain Arkansas). It holds 10 reactions and 9 genes.
The model assigns no subsystems; reactions are grouped by the KEGG pathway of their KEGG reaction, so a group may be only a fragment of its pathway. Arrows are two-way because the pipeline did not curate directions.

1. CDP-diacylglycerol:L-serine 3-phosphatidyltransferase, EC 2.7.8.8
   H(+) + CMP + 3-sn-phosphatidyl-L-serine <=> a CDP-diacylglycerol + L-serine  (intracellular)
   Genes: ECH_0780

2. CTP:phosphatidate cytidyltransferase, EC 2.7.7.41
   H(+) + diphosphate(3-) + a CDP-diacylglycerol <=> H(+) + a 1,2-diacylglycerol-3-phosphate + CTP(3-)  (intracellular)
   Genes: ECH_0269

3. acyl-CoA:1-acyl-sn-glycerol-3-phosphate 2-O-acyltransferase, EC 2.3.1.51
   a 1,2-diacylglycerol-3-phosphate + CoA <=> 1-acyl-sn-glycerol 3-phosphate + acyl-CoA  (intracellular)
   Genes: ECH_0072

4. acyl-CoA:sn-glycerol-3-phosphate 1-O-acyltransferase, EC 2.3.1.15
   CoA + 1-acyl-sn-glycerol 3-phosphate <=> acyl-CoA + sn-glycerol 3-phosphate(2-)  (intracellular)
   Genes: ECH_0027 or ECH_0447

5. sn-Glycerol-3-phosphate:NAD+ 2-oxidoreductase, EC 1.1.1.261, 1.1.1.8, 1.1.1.94
   H(+) + NADH(2-) + glycerone phosphate <=> sn-glycerol 3-phosphate(2-) + NAD(+)  (intracellular)
   Genes: ECH_0340

6. sn-Glycerol-3-phosphate:NADP+ 2-oxidoreductase, EC 1.1.1.261, 1.1.1.94
   H(+) + NADPH + glycerone phosphate <=> NADP(+) + sn-glycerol 3-phosphate(2-)  (intracellular)
   Genes: ECH_0340

7. Phosphatidylglycerophosphate phosphohydrolase, EC 3.1.3.27
   H2O + 3-(3-sn-phosphatidyl)-sn-glycerol 1-phosphate <=> sn-glycerol 3-phosphate(2-) + phosphate  (intracellular)
   Genes: ECH_0905

8. CDP-diacylglycerol:sn-glycerol-3-phosphate 3-phosphatidyltransferase, EC 2.7.8.5
   H(+) + CMP + 3-(3-sn-phosphatidyl)-sn-glycerol 1-phosphate <=> a CDP-diacylglycerol + sn-glycerol 3-phosphate(2-)  (intracellular)
   Genes: ECH_1078

9. L-1-phosphatidylethanolamine:L-serine phosphatidyltransferase, EC 2.7.8.29
   ethanolamine + 3-sn-phosphatidyl-L-serine <=> sn-glycero-3-phosphoethanolamine zwitterion + L-serine  (intracellular)
   Genes: ECH_0779

10. Phsophatidyl-L-serine carboxy-lyase, EC 4.1.1.65
   H(+) + 3-sn-phosphatidyl-L-serine <=> CO(2) + sn-glycero-3-phosphoethanolamine zwitterion  (intracellular)
   Genes: ECH_0779